One subsystem of 2702.332 (emmamglass/bacterialvaginosis_interactions), a genome-scale metabolic model of Gardnerella vaginalis: 3 reactions and 3 genes.
The model file names no subsystems; reactions are grouped by the subsystem or pathway that their identifiers have in BiGG, VMH, KEGG or MetaCyc, so a group may be only a fragment of its pathway.
Gene identifiers with a prefix, such as emt:CPZ25_004365, appear to be sequence matches in KEGG and can belong to other species.

- H4MPT + L-Serine ⇌ 5,10-Methylenetetrahydromethanopterin + H2O + Glycine in the cytosol. 5,10-methylenetetrahydromethanopterin:glycine hydroxymethyltransferase (EC 2.1.2.-, 2.1.2.1), encoded by emt:CPZ25_004365.
- CO2 + 3 H+ + Reducedferredoxin ⇌ CO + H2O + Oxidizedferredoxin in the cytosol. carbon-monoxide,water:ferredoxin oxidoreductase (EC 1.2.7.4), encoded by cthm:CFE_0172.
- Glycerone-phosphate + Glyceraldehyde3-phosphate ⇌ D-fructose-1,6-bisphosphate in the cytosol. Fructose-Bisphosphate Aldolase, Putative (EC 4.1.2.13), encoded by gva:HMPREF0424_0114.

Genes: emt:CPZ25_004365, cthm:CFE_0172, gva:HMPREF0424_0114

Subsystem: Methane metabolism